Glycerophospholipid metabolism in Escherichia coli 5 0959 (part 1 of 2)
Subsystem of AGORA2 Escherichia coli 5 0959, a genome-scale metabolic model of Escherichia coli 5 0959, version 2.01. It holds 203 reactions and 73 genes.

1. CDPcholine:1-alkenyl-2-acylglycerol cholinephosphotransferase
   1-Alkenyl-2-acylglycerol + CDPcholine <=> Choline plasmalogen + CMP + H+  (cytosol)
   Genes: WP_001297350.1

2. Acetyl-CoA:1-alkyl-sn-glycero-3-phosphate 2-O-acetyltransferase
   1-alkyl-sn-glycerol 3-phosphate(1-) + Acetyl-CoA + H+ <=> 2-Acetyl-1-alkyl-sn-glycero-3-phosphate + CoA  (cytosol)
   Genes: EC50959_RS04120 or WP_000989414.1

3. 14-methyl-hexa-decanoyl-ACP[acyl-carrier-protein] transferase, EC 2.3.1.180
   14-methyl-hexa-decanoyl-ACP + CoA <=> acyl carrier protein + fa12coa,Anteiso-C17:0 CoA Anteisoheptadecanoyl-CoA  (cytosol)
   Genes: EC50959_RS24510

4. 2-methylbutanoyl-CoA[acyl-carrier-protein] transferase, EC 2.3.1.180
   2-methylbutanoyl-CoA(4-) + acyl carrier protein <=> 2-methylbutanoyl-ACP,2-methylbutyryl-ACP + CoA  (cytosol)
   Genes: EC50959_RS24510

5. 12-methyl-tetra-decanoyl-ACP[acyl-carrier-protein] transferase, EC 2.3.1.180
   12-methyl-tetra-decanoyl-ACP + CoA <=> acyl carrier protein + fa4coa,Anteiso-C15:0 CoA Anteisopentadecanoyl-CoA  (cytosol)
   Genes: EC50959_RS24510

6. 2-methylpropionyl-CoA[acyl-carrier-protein] transferase, EC 2.3.1.180
   acyl carrier protein + isobutyryl-CoA(4-) <=> 2-methylpropionyl-ACP,isobutyryl-ACP + CoA  (cytosol)
   Genes: EC50959_RS24510

7. 14-methyl-pentadecanoyl-ACP[acyl-carrier-protein] transferase, EC 2.3.1.180
   14-methyl-pentadecanoyl-ACP + CoA <=> acyl carrier protein + fa6coa,Iso-C16:0 CoA Isohexadecanoyl-CoA  (cytosol)
   Genes: EC50959_RS24510

8. 15-methyl-hexa-decanoyl-ACP[acyl-carrier-protein] transferase, EC 2.3.1.180
   15-methyl-hexa-decanoyl-ACP + CoA <=> acyl carrier protein + fa11coa, Iso-C17:0 CoA Isoheptadecanoyl-CoA  (cytosol)
   Genes: EC50959_RS24510

9. 13-methyl-tetra-decanoyl-ACP[acyl-carrier-protein] transferase, EC 2.3.1.180
   13-methyl-tetra-decanoyl-ACP + CoA <=> acyl carrier protein + fa3coa,Iso-C15:0 CoA Isopentadecanoyl-CoA  (cytosol)
   Genes: EC50959_RS24510

10. 12-methyl-tridecanoyl-ACP[acyl-carrier-protein] transferase, EC 2.3.1.180
   12-methyl-tridecanoyl-ACP + CoA <=> acyl carrier protein + fa1coa,Iso-C14:0 CoA Isotetradecanoyl-CoA  (cytosol)
   Genes: EC50959_RS24510

11. 3-methylbutanoyl-CoA[acyl-carrier-protein] transferase, EC 2.3.1.180
   acyl carrier protein + Isovaleryl-CoA <=> 3-methylbutanoyl-ACP,isovaleryl-ACP + CoA  (cytosol)
   Genes: EC50959_RS24510

12. hexadecanoyl-ACP[acyl-carrier-protein] transferase, EC 2.3.1.180
   CoA + Palmitoyl-ACP (n-C16:0ACP) <=> acyl carrier protein + Palmitoyl-CoA (n-C16:0CoA)  (cytosol)
   Genes: EC50959_RS24510

13. stearyl-ACP[acyl-carrier-protein] transferase, EC 2.3.1.180
   CoA + Octadecanoyl-ACP (n-C18:0ACP) <=> acyl carrier protein + Stearoyl-CoA (n-C18:0CoA)  (cytosol)
   Genes: EC50959_RS24510

14. tetradecanoyl-ACP[acyl-carrier-protein] transferase, EC 2.3.1.180
   CoA + Myristoyl-ACP (n-C14:0ACP) <=> acyl carrier protein + Tetradecanoyl-CoA (n-C14:0CoA)  (cytosol)
   Genes: EC50959_RS24510

15. myristoyl-1-acylglycerol-3-phosphate O-acyltransferase, EC 2.3.1.51
   1-tetradecanoyl-sn-glycerol 3-phosphate + Tetradecanoyl-CoA (n-C14:0CoA) => CoA + 1,2-ditetradecanoyl-sn-glycerol 3-phosphate  (cytosol)
   Genes: WP_000965712.1 or EC50959_RS18415

16. CDP-diacylglycerol synthetase (n-C14:0), EC 2.7.7.41
   CTP + H+ + 1,2-ditetradecanoyl-sn-glycerol 3-phosphate => CDP-1,2-ditetradecanoylglycerol + Diphosphate  (cytosol)
   Genes: EC50959_RS15105 or WP_000922446.1 or EC50959_RS02530

17. CDP-Diacylglycerol pyrophostatase (n-C14:0), EC 3.6.1.26
   CDP-1,2-ditetradecanoylglycerol + H2O => CMP + 2 H+ + 1,2-ditetradecanoyl-sn-glycerol 3-phosphate  (cytosol)
   Genes: EC50959_RS22755

18. Phosphatidylglycerol synthase (n-C14:0), EC 2.7.8.5
   CDP-1,2-ditetradecanoylglycerol + Glycerol 3-phosphate => CMP + H+ + Phosphatidylglycerophosphate (ditetradecanoyl, n-C14:0)  (cytosol)
   Genes: WP_001160187.1 or EC50959_RS05155 or EC50959_RS02525

19. phosphatidylglycerol phosphate phosphatase (n-C14:0), EC 3.1.3.27
   H2O + Phosphatidylglycerophosphate (ditetradecanoyl, n-C14:0) => Phosphatidylglycerol (ditetradecanoyl, n-C14:0) + phosphate  (cytosol)
   Genes: (EC50959_RS14005 or WP_000154044.1) or (EC50959_RS01640 or WP_001256535.1)

20. myristoyl-cardiolipin synthase, EC 2.7.8.-
   2 Phosphatidylglycerol (ditetradecanoyl, n-C14:0) <=> cardiolipin (tetratetradecanoyl, n-C14:0) + Glycerol  (cytosol)
   Genes: EC50959_RS01335 or EC50959_RS12180

21. palmitoyl-cardiolipin synthase, EC 2.7.8.-
   2 Phosphatidylglycerol (dihexadecanoyl, n-C16:0) <=> cardiolipin (tetrahexadecanoyl, n-C16:0) + Glycerol  (cytosol)
   Genes: EC50959_RS01335 or EC50959_RS12180

22. stearoyl-cardiolipin synthase, EC 2.7.8.-
   2 Phosphatidylglycerol (dioctadecanoyl, n-C18:0) <=> cardiolipin (tetraoctadecanoyl, n-C18:0) + Glycerol  (cytosol)
   Genes: EC50959_RS12180 or EC50959_RS01335

23. anteisopentadecanoyl-cardiolipin synthase, EC 2.7.8.-
   2 Phosphatidylglycerol (12-methyl-tetradecanoyl, anteiso-C15) <=> cardiolipin (12-methyl-tetradecanoyl, anteiso-C15) + Glycerol  (cytosol)
   Genes: EC50959_RS12180 or EC50959_RS01335

24. anteisoheptadecanoyl-cardiolipin synthase, EC 2.7.8.-
   2 Phosphatidylglycerol (14-methyl-hexadecanoyl, anteiso-C17) <=> cardiolipin (14-methyl-hexadecanoyl, anteiso-C17) + Glycerol  (cytosol)
   Genes: EC50959_RS01335 or EC50959_RS12180

25. isotetradecanoyl-cardiolipin synthase, EC 2.7.8.-
   2 Phosphatidylglycerol (12-methyltridecanoyl, iso-C14) <=> cardiolipin (12-methyl-tridecanoyl, iso-C14) + Glycerol  (cytosol)
   Genes: EC50959_RS01335 or EC50959_RS12180

26. isopentadecanoyl-cardiolipin synthase, EC 2.7.8.-
   2 Phosphatidylglycerol (13-methyltetradecanoyl, iso-C15) <=> cardiolipin (13-methyl-tetradecanoyl, iso-C15) + Glycerol  (cytosol)
   Genes: EC50959_RS01335 or EC50959_RS12180

27. isohexadecanoyl-cardiolipin synthase, EC 2.7.8.-
   2 Phosphatidylglycerol (14-methylpentadecanoyl, iso-C16) <=> cardiolipin (14-methyl-pentadecanoyl, iso-C16) + Glycerol  (cytosol)
   Genes: EC50959_RS01335 or EC50959_RS12180

28. isoheptadecanoyl-cardiolipin synthase, EC 2.7.8.-
   2 Phosphatidylglycerol (15-methyl-hexadecanoyl, iso-C17) <=> cardiolipin (15-methyl-hexadecanoyl, iso-C17) + Glycerol  (cytosol)
   Genes: EC50959_RS01335 or EC50959_RS12180

29. Glycerol dehydrogenase, EC 1.1.1.6
   Glycerol + NAD+ => glycerone + H+ + NADH  (cytosol)
   Genes: (EC50959_RS22895 or WP_000374004.1 or EC50959_RS13065) or (EC50959_RS22895 or WP_000374004.1 or EC50959_RS13065)

30. Glycerol Kinase, EC 2.7.1.30
   ATP + Glycerol => ADP + Glycerol 3-phosphate + H+  (cytosol)
   Genes: EC50959_RS22795 or WP_000136788.1

31. glycerol-3-phosphate acyltransferase (C12:0), EC 2.3.1.15
   Dodecanoyl-ACP (n-C12:0ACP) + Glycerol 3-phosphate => 1-acyl-sn-glycerol 3-phosphate(2-) + acyl carrier protein  (cytosol)
   Genes: (EC50959_RS23410 or WP_001272796.1) or (EC50959_RS18600 and EC50959_RS24500)

32. 1-tetradecanoyl-sn-glycerol 3-phosphate O-acyltransferase (n-C12:0), EC 2.3.1.51
   1-acyl-sn-glycerol 3-phosphate(2-) + Dodecanoyl-ACP (n-C12:0ACP) => acyl carrier protein + 1,2-didodecanoyl-sn-glycerol 3-phosphate  (cytosol)
   Genes: WP_000965712.1 or EC50959_RS18415

33. CDP-diacylglycerol synthetase (n-C12:0), EC 2.7.7.41
   CTP + H+ + 1,2-didodecanoyl-sn-glycerol 3-phosphate => CDP-1,2-didodecanoylglycerol + Diphosphate  (cytosol)
   Genes: EC50959_RS02530 or WP_000922446.1 or EC50959_RS15105

34. CDP-Diacylglycerol pyrophostatase (n-C12:0), EC 3.6.1.26
   CDP-1,2-didodecanoylglycerol + H2O => CMP + 2 H+ + 1,2-didodecanoyl-sn-glycerol 3-phosphate  (cytosol)
   Genes: EC50959_RS22755

35. Phosphatidylglycerol synthase (n-C12:0), EC 2.7.8.5
   CDP-1,2-didodecanoylglycerol + Glycerol 3-phosphate => CMP + H+ + Phosphatidylglycerophosphate (didodecanoyl, n-C12:0)  (cytosol)
   Genes: EC50959_RS05155 or EC50959_RS02525 or WP_001160187.1

36. phosphatidylglycerol phosphate phosphatase (n-C14:0), EC 3.1.3.27
   H2O + Phosphatidylglycerophosphate (didodecanoyl, n-C12:0) => Phosphatidylglycerol (didodecanoyl, n-C12:0) + phosphate  (cytosol)
   Genes: (WP_000154044.1 or EC50959_RS14005) or (EC50959_RS01640 or WP_001256535.1)

37. Phosphatidylserine syntase (n-C12:0), EC 2.7.8.8
   CDP-1,2-didodecanoylglycerol + L-serine => CMP + H+ + phosphatidylserine (didodecanoyl, n-C12:0)  (cytosol)
   Genes: EC50959_RS08760

38. Phosphatidylserine decarboxylase (n-C12:0), EC 4.1.1.65
   H+ + phosphatidylserine (didodecanoyl, n-C12:0) => CO2 + phosphatidylethanolamine (didodecanoyl, n-C12:0)  (cytosol)
   Genes: EC50959_RS09330

39. Lysophospholipase L1 (2-acylglycerophosphotidate, n-C12:0), EC 3.1.1.5
   1-acyl-sn-glycerol 3-phosphate(2-) + H2O => laurate + Glycerol 3-phosphate + H+  (cytosol)
   Genes: WP_000487654.1 or EC50959_RS22310

40. glycerol-3-phosphate acyltransferase (C14:0), EC 2.3.1.15
   Glycerol 3-phosphate + Myristoyl-ACP (n-C14:0ACP) => 1-tetradecanoyl-sn-glycerol 3-phosphate + acyl carrier protein  (cytosol)
   Genes: (WP_001272796.1 or EC50959_RS23410) or (EC50959_RS18600 and EC50959_RS24500)

41. 1-tetradecanoyl-sn-glycerol 3-phosphate O-acyltransferase (n-C14:0), EC 2.3.1.51
   1-tetradecanoyl-sn-glycerol 3-phosphate + Myristoyl-ACP (n-C14:0ACP) => acyl carrier protein + 1,2-ditetradecanoyl-sn-glycerol 3-phosphate  (cytosol)
   Genes: EC50959_RS18415 or WP_000965712.1

42. Lysophospholipase L1 (2-acylglycerophosphotidate, n-C14:0), EC 3.1.1.5
   1-tetradecanoyl-sn-glycerol 3-phosphate + H2O => Glycerol 3-phosphate + H+ + tetradecanoate (n-C14:0)  (cytosol)
   Genes: WP_000487654.1 or EC50959_RS22310

43. glycerol-3-phosphate acyltransferase (C14:1), EC 2.3.1.15
   Glycerol 3-phosphate + cis-tetradec-7-enoyl-[acyl-carrier protein] (n-C14:1) => 1-tetradec-7-enoyl-sn-glycerol 3-phosphate + acyl carrier protein  (cytosol)
   Genes: (EC50959_RS23410 or WP_001272796.1) or (EC50959_RS18600 and EC50959_RS24500)

44. 1-tetradec-7-enoyl-sn-glycerol 3-phosphate O-acyltransferase (n-C14:1), EC 2.3.1.51
   1-tetradec-7-enoyl-sn-glycerol 3-phosphate + cis-tetradec-7-enoyl-[acyl-carrier protein] (n-C14:1) => acyl carrier protein + 1,2-ditetradec-7-enoyl-sn-glycerol 3-phosphate  (cytosol)
   Genes: WP_000965712.1 or EC50959_RS18415

45. CDP-diacylglycerol synthetase (n-C14:1), EC 2.7.7.41
   CTP + H+ + 1,2-ditetradec-7-enoyl-sn-glycerol 3-phosphate => CDP-1,2-ditetradec-7-enoylglycerol + Diphosphate  (cytosol)
   Genes: EC50959_RS02530 or EC50959_RS15105 or WP_000922446.1

46. CDP-Diacylglycerol pyrophostatase (n-C14:1), EC 3.6.1.26
   CDP-1,2-ditetradec-7-enoylglycerol + H2O => CMP + 2 H+ + 1,2-ditetradec-7-enoyl-sn-glycerol 3-phosphate  (cytosol)
   Genes: EC50959_RS22755

47. Phosphatidylglycerol synthase (n-C14:1), EC 2.7.8.5
   CDP-1,2-ditetradec-7-enoylglycerol + Glycerol 3-phosphate => CMP + H+ + Phosphatidylglycerophosphate (ditetradec-7-enoyl, n-C14:1)  (cytosol)
   Genes: EC50959_RS02525 or EC50959_RS05155 or WP_001160187.1

48. phosphatidylglycerol phosphate phosphatase (n-C14:1), EC 3.1.3.27
   H2O + Phosphatidylglycerophosphate (ditetradec-7-enoyl, n-C14:1) => Phosphatidylglycerol (ditetradec-7-enoyl, n-C14:1) + phosphate  (cytosol)
   Genes: (EC50959_RS14005 or WP_000154044.1) or (EC50959_RS01640 or WP_001256535.1)

49. Phosphatidylserine syntase (n-C14:1), EC 2.7.8.8
   CDP-1,2-ditetradec-7-enoylglycerol + L-serine => CMP + H+ + phosphatidylserine (ditetradec-7-enoyl, n-C14:1)  (cytosol)
   Genes: EC50959_RS08760

50. Phosphatidylserine decarboxylase (n-C14:1), EC 4.1.1.65
   H+ + phosphatidylserine (ditetradec-7-enoyl, n-C14:1) => CO2 + phosphatidylethanolamine (ditetradec-7-enoyl, n-C14:1)  (cytosol)
   Genes: EC50959_RS09330

51. Lysophospholipase L1 (2-acylglycerophosphotidate, n-C14:1), EC 3.1.1.5
   1-tetradec-7-enoyl-sn-glycerol 3-phosphate + H2O => Glycerol 3-phosphate + H+ + tetradecenoate (n-C14:1)  (cytosol)
   Genes: EC50959_RS22310 or WP_000487654.1

52. glycerol-3-phosphate acyltransferase (C16:0), EC 2.3.1.15
   Glycerol 3-phosphate + Palmitoyl-ACP (n-C16:0ACP) => 1-hexadecanoyl-sn-glycerol 3-phosphate + acyl carrier protein  (cytosol)
   Genes: (WP_001272796.1 or EC50959_RS23410) or (EC50959_RS24500 and EC50959_RS18600)

53. palmitoyl-1-acylglycerol-3-phosphate O-acyltransferase, EC 2.3.1.51
   1-hexadecanoyl-sn-glycerol 3-phosphate + Palmitoyl-CoA (n-C16:0CoA) => CoA + 1,2-dihexadecanoyl-sn-glycerol 3-phosphate  (cytosol)
   Genes: EC50959_RS18415 or WP_000965712.1

54. CDP-diacylglycerol synthetase (n-C16:0), EC 2.7.7.41
   CTP + H+ + 1,2-dihexadecanoyl-sn-glycerol 3-phosphate => CDP-1,2-dihexadecanoylglycerol + Diphosphate  (cytosol)
   Genes: EC50959_RS15105 or WP_000922446.1 or EC50959_RS02530

55. CDP-Diacylglycerol pyrophostatase (n-C16:0), EC 3.6.1.26
   CDP-1,2-dihexadecanoylglycerol + H2O => CMP + 2 H+ + 1,2-dihexadecanoyl-sn-glycerol 3-phosphate  (cytosol)
   Genes: EC50959_RS22755

56. Phosphatidylglycerol synthase (n-C16:0), EC 2.7.8.5
   CDP-1,2-dihexadecanoylglycerol + Glycerol 3-phosphate => CMP + H+ + Phosphatidylglycerophosphate (dihexadecanoyl, n-C16:0)  (cytosol)
   Genes: WP_001160187.1 or EC50959_RS05155 or EC50959_RS02525

57. phosphatidylglycerol phosphate phosphatase (n-C16:0), EC 3.1.3.27
   H2O + Phosphatidylglycerophosphate (dihexadecanoyl, n-C16:0) => Phosphatidylglycerol (dihexadecanoyl, n-C16:0) + phosphate  (cytosol)
   Genes: (EC50959_RS14005 or WP_000154044.1) or (EC50959_RS01640 or WP_001256535.1)

58. Phosphatidylserine syntase (n-C16:0), EC 2.7.8.8
   CDP-1,2-dihexadecanoylglycerol + L-serine => CMP + H+ + phosphatidylserine (dihexadecanoyl, n-C16:0)  (cytosol)
   Genes: EC50959_RS08760

59. Phosphatidylserine decarboxylase (n-C16:0), EC 4.1.1.65
   H+ + phosphatidylserine (dihexadecanoyl, n-C16:0) => CO2 + phosphatidylethanolamine (dihexadecanoyl, n-C16:0)  (cytosol)
   Genes: EC50959_RS09330

60. 1-hexadecanoyl-sn-glycerol 3-phosphate O-acyltransferase (n-C16:0), EC 2.3.1.51
   1-hexadecanoyl-sn-glycerol 3-phosphate + Palmitoyl-ACP (n-C16:0ACP) => acyl carrier protein + 1,2-dihexadecanoyl-sn-glycerol 3-phosphate  (cytosol)
   Genes: WP_000965712.1 or EC50959_RS18415

61. Lysophospholipase L1 (2-acylglycerophosphotidate, n-C16:0), EC 3.1.1.5
   1-hexadecanoyl-sn-glycerol 3-phosphate + H2O => Glycerol 3-phosphate + H+ + Hexadecanoate (n-C16:0)  (cytosol)
   Genes: WP_000487654.1 or EC50959_RS22310

62. glycerol-3-phosphate acyltransferase (C16:1), EC 2.3.1.15
   Glycerol 3-phosphate + cis-hexadec-9-enoyl-[acyl-carrier protein] (n-C16:1) => 1-hexadec-9-enoyl-sn-glycerol 3-phosphate + acyl carrier protein  (cytosol)
   Genes: (WP_001272796.1 or EC50959_RS23410) or (EC50959_RS24500 and EC50959_RS18600)

63. 1-hexadec-7-enoyl-sn-glycerol 3-phosphate O-acyltransferase (n-C16:1), EC 2.3.1.51
   1-hexadec-9-enoyl-sn-glycerol 3-phosphate + cis-hexadec-9-enoyl-[acyl-carrier protein] (n-C16:1) => acyl carrier protein + 1,2-dihexadec-9-enoyl-sn-glycerol 3-phosphate  (cytosol)
   Genes: WP_000965712.1 or EC50959_RS18415

64. CDP-diacylglycerol synthetase (n-C16:1), EC 2.7.7.41
   CTP + H+ + 1,2-dihexadec-9-enoyl-sn-glycerol 3-phosphate => CDP-1,2-dihexadec-9-enoylglycerol + Diphosphate  (cytosol)
   Genes: EC50959_RS02530 or WP_000922446.1 or EC50959_RS15105

65. CDP-Diacylglycerol pyrophostatase (n-C16:1), EC 3.6.1.26
   CDP-1,2-dihexadec-9-enoylglycerol + H2O => CMP + 2 H+ + 1,2-dihexadec-9-enoyl-sn-glycerol 3-phosphate  (cytosol)
   Genes: EC50959_RS22755

66. Phosphatidylglycerol synthase (n-C16:1), EC 2.7.8.5
   CDP-1,2-dihexadec-9-enoylglycerol + Glycerol 3-phosphate => CMP + H+ + Phosphatidylglycerophosphate (dihexadec-9-enoyl, n-C16:1)  (cytosol)
   Genes: EC50959_RS02525 or EC50959_RS05155 or WP_001160187.1

67. phosphatidylglycerol phosphate phosphatase (n-C16:1), EC 3.1.3.27
   H2O + Phosphatidylglycerophosphate (dihexadec-9-enoyl, n-C16:1) => Phosphatidylglycerol (dihexadec-9-enoyl, n-C16:1) + phosphate  (cytosol)
   Genes: (EC50959_RS14005 or WP_000154044.1) or (WP_001256535.1 or EC50959_RS01640)

68. Phosphatidylserine syntase (n-C16:1), EC 2.7.8.8
   CDP-1,2-dihexadec-9-enoylglycerol + L-serine => CMP + H+ + phosphatidylserine (dihexadec-9-enoyl, n-C16:1)  (cytosol)
   Genes: EC50959_RS08760

69. Phosphatidylserine decarboxylase (n-C16:1), EC 4.1.1.65
   H+ + phosphatidylserine (dihexadec-9-enoyl, n-C16:1) => CO2 + phosphatidylethanolamine (dihexadec-9enoyl, n-C16:1)  (cytosol)
   Genes: EC50959_RS09330

70. Lysophospholipase L1 (2-acylglycerophosphotidate, n-C16:1), EC 3.1.1.5
   1-hexadec-9-enoyl-sn-glycerol 3-phosphate + H2O => Glycerol 3-phosphate + H+ + Hexadecenoate (n-C16:1)  (cytosol)
   Genes: EC50959_RS22310 or WP_000487654.1

71. glycerol-3-phosphate acyltransferase (C18:0), EC 2.3.1.15
   Glycerol 3-phosphate + Octadecanoyl-ACP (n-C18:0ACP) => 1-octadecanoyl-sn-glycerol 3-phosphate + acyl carrier protein  (cytosol)
   Genes: (EC50959_RS23410 or WP_001272796.1) or (EC50959_RS18600 and EC50959_RS24500)

72. stearoyl-1-acylglycerol-3-phosphate O-acyltransferase, EC 2.3.1.51
   1-octadecanoyl-sn-glycerol 3-phosphate + Stearoyl-CoA (n-C18:0CoA) => CoA + 1,2-dioctadecanoyl-sn-glycerol 3-phosphate  (cytosol)
   Genes: WP_000965712.1 or EC50959_RS18415

73. CDP-diacylglycerol synthetase (n-C18:0), EC 2.7.7.41
   CTP + H+ + 1,2-dioctadecanoyl-sn-glycerol 3-phosphate => CDP-1,2-dioctadecanoylglycerol + Diphosphate  (cytosol)
   Genes: EC50959_RS02530 or EC50959_RS15105 or WP_000922446.1

74. CDP-Diacylglycerol pyrophostatase (n-C18:0), EC 3.6.1.26
   CDP-1,2-dioctadecanoylglycerol + H2O => CMP + 2 H+ + 1,2-dioctadecanoyl-sn-glycerol 3-phosphate  (cytosol)
   Genes: EC50959_RS22755

75. Phosphatidylglycerol synthase (n-C18:0), EC 2.7.8.5
   CDP-1,2-dioctadecanoylglycerol + Glycerol 3-phosphate => CMP + H+ + Phosphatidylglycerophosphate (dioctadecanoyl, n-C18:0)  (cytosol)
   Genes: EC50959_RS02525 or EC50959_RS05155 or WP_001160187.1

76. phosphatidylglycerol phosphate phosphatase (n-C18:0), EC 3.1.3.27
   H2O + Phosphatidylglycerophosphate (dioctadecanoyl, n-C18:0) => Phosphatidylglycerol (dioctadecanoyl, n-C18:0) + phosphate  (cytosol)
   Genes: (EC50959_RS14005 or WP_000154044.1) or (EC50959_RS01640 or WP_001256535.1)

77. Phosphatidylserine syntase (n-C18:0), EC 2.7.8.8
   CDP-1,2-dioctadecanoylglycerol + L-serine => CMP + H+ + phosphatidylserine (dioctadecanoyl, n-C18:0)  (cytosol)
   Genes: EC50959_RS08760

78. Phosphatidylserine decarboxylase (n-C18:0), EC 4.1.1.65
   H+ + phosphatidylserine (dioctadecanoyl, n-C18:0) => CO2 + phosphatidylethanolamine (dioctadecanoyl, n-C18:0)  (cytosol)
   Genes: EC50959_RS09330

79. 1-octadecanoyl-sn-glycerol 3-phosphate O-acyltransferase (n-C18:0), EC 2.3.1.51
   1-octadecanoyl-sn-glycerol 3-phosphate + Octadecanoyl-ACP (n-C18:0ACP) => acyl carrier protein + 1,2-dioctadecanoyl-sn-glycerol 3-phosphate  (cytosol)
   Genes: EC50959_RS18415 or WP_000965712.1

80. Lysophospholipase L1 (2-acylglycerophosphotidate, n-C18:0), EC 3.1.1.5
   1-octadecanoyl-sn-glycerol 3-phosphate + H2O => Glycerol 3-phosphate + H+ + octadecanoate (n-C18:0)  (cytosol)
   Genes: WP_000487654.1 or EC50959_RS22310

81. glycerol-3-phosphate acyltransferase (C18:1), EC 2.3.1.15
   Glycerol 3-phosphate + cis-octadec-11-enoyl-[acyl-carrier protein] (n-C18:1) => 1-octadec-11-enoyl-sn-glycerol 3-phosphate + acyl carrier protein  (cytosol)
   Genes: (WP_001272796.1 or EC50959_RS23410) or (EC50959_RS24500 and EC50959_RS18600)

82. 1-octadec-7-enoyl-sn-glycerol 3-phosphate O-acyltransferase (n-C18:1), EC 2.3.1.51
   1-octadec-11-enoyl-sn-glycerol 3-phosphate + cis-octadec-11-enoyl-[acyl-carrier protein] (n-C18:1) => acyl carrier protein + 1,2-dioctadec-11-enoyl-sn-glycerol 3-phosphate  (cytosol)
   Genes: EC50959_RS18415 or WP_000965712.1

83. CDP-diacylglycerol synthetase (n-C18:1), EC 2.7.7.41
   CTP + H+ + 1,2-dioctadec-11-enoyl-sn-glycerol 3-phosphate => CDP-1,2-dioctadec-11-enoylglycerol + Diphosphate  (cytosol)
   Genes: EC50959_RS15105 or WP_000922446.1 or EC50959_RS02530

84. CDP-Diacylglycerol pyrophostatase (n-C18:1), EC 3.6.1.26
   CDP-1,2-dioctadec-11-enoylglycerol + H2O => CMP + 2 H+ + 1,2-dioctadec-11-enoyl-sn-glycerol 3-phosphate  (cytosol)
   Genes: EC50959_RS22755

85. Phosphatidylglycerol synthase (n-C18:1), EC 2.7.8.5
   CDP-1,2-dioctadec-11-enoylglycerol + Glycerol 3-phosphate => CMP + H+ + Phosphatidylglycerophosphate (dioctadec-11-enoyl, n-C18:1)  (cytosol)
   Genes: EC50959_RS05155 or EC50959_RS02525 or WP_001160187.1

86. phosphatidylglycerol phosphate phosphatase (n-C18:1), EC 3.1.3.27
   H2O + Phosphatidylglycerophosphate (dioctadec-11-enoyl, n-C18:1) => Phosphatidylglycerol (dioctadec-11-enoyl, n-C18:1) + phosphate  (cytosol)
   Genes: (WP_000154044.1 or EC50959_RS14005) or (WP_001256535.1 or EC50959_RS01640)

87. Phosphatidylserine syntase (n-C18:1), EC 2.7.8.8
   CDP-1,2-dioctadec-11-enoylglycerol + L-serine => CMP + H+ + phosphatidylserine (dioctadec-11-enoyl, n-C18:1)  (cytosol)
   Genes: EC50959_RS08760

88. Phosphatidylserine decarboxylase (n-C18:1), EC 4.1.1.65
   H+ + phosphatidylserine (dioctadec-11-enoyl, n-C18:1) => CO2 + phosphatidylethanolamine (dioctadec-11-enoyl, n-C18:1)  (cytosol)
   Genes: EC50959_RS09330

89. Lysophospholipase L1 (2-acylglycerophosphotidate, n-C18:1), EC 3.1.1.5
   1-octadec-11-enoyl-sn-glycerol 3-phosphate + H2O => Glycerol 3-phosphate + H+ + octadecenoate (n-C18:1)  (cytosol)
   Genes: EC50959_RS22310 or WP_000487654.1

90. anteisopentadecanoyl-glycerol-3-phosphate O-acyltransferase, EC 2.3.1.15
   fa4coa,Anteiso-C15:0 CoA Anteisopentadecanoyl-CoA + Glycerol 3-phosphate + H+ => 1-anteisopentadecanoyl-sn-glycerol 3-phosphate (12-methyl-tetradecanoyl, anteiso-C15) + CoA  (cytosol)
   Genes: (WP_001272796.1 or EC50959_RS23410) or (EC50959_RS18600 and EC50959_RS24500)

91. anteisopentadecanoyl-1-acylglycerol-3-phosphate O-acyltransferase, EC 2.3.1.51
   1-anteisopentadecanoyl-sn-glycerol 3-phosphate (12-methyl-tetradecanoyl, anteiso-C15) + fa4coa,Anteiso-C15:0 CoA Anteisopentadecanoyl-CoA => CoA + H+ + 1,2-dianteisopentadecanoyl-sn-glycerol 3-phosphate (12-methyl-tetradecanoyl, anteiso-C15)  (cytosol)
   Genes: EC50959_RS18415 or WP_000965712.1

92. anteisopentadecanoyl-phosphatidate cytidylyltransferase, EC 2.7.7.41
   CTP + H+ + 1,2-dianteisopentadecanoyl-sn-glycerol 3-phosphate (12-methyl-tetradecanoyl, anteiso-C15) => CDP-1,2-dianteisopentadecanoylglycerol (12-methyl-tetradecanoyl, anteiso-C15) + Diphosphate  (cytosol)
   Genes: EC50959_RS02530 or WP_000922446.1 or EC50959_RS15105

93. anteisopentadecanoyl-CDPdiacylglycerolsn-glycerol-3-phosphate 3-phosphatidyltransferase, EC 2.7.8.5
   CDP-1,2-dianteisopentadecanoylglycerol (12-methyl-tetradecanoyl, anteiso-C15) + Glycerol 3-phosphate => CMP + H+ + Phosphatidylglycerophosphate (12-methyl-tetradecanoyl, anteiso-C15)  (cytosol)
   Genes: WP_001160187.1 or EC50959_RS02525 or EC50959_RS05155

94. anteisopentadecanoyl-Phosphatidylglycerophosphate phosphohydrolase, EC 3.1.3.27
   H2O + Phosphatidylglycerophosphate (12-methyl-tetradecanoyl, anteiso-C15) => Phosphatidylglycerol (12-methyl-tetradecanoyl, anteiso-C15) + phosphate  (cytosol)
   Genes: (WP_000154044.1 or EC50959_RS14005) or (EC50959_RS01640 or WP_001256535.1)

95. anteisopentadecanoyl-CDPdiacylglycerol-serine O-phosphatidyltransferase, EC 2.7.8.8
   CDP-1,2-dianteisopentadecanoylglycerol (12-methyl-tetradecanoyl, anteiso-C15) + L-serine => CMP + H+ + Phosphatidylserine (12-methyl-tetradecanoyl, anteiso-C15)  (cytosol)
   Genes: EC50959_RS08760

96. anteisopentadecanoyl-phosphatidylserine decarboxylase, EC 4.1.1.65
   H+ + Phosphatidylserine (12-methyl-tetradecanoyl, anteiso-C15) => CO2 + Phosphatidylethanolamine (12-methyl-tetradecanoyl, anteiso-C15)  (cytosol)
   Genes: EC50959_RS09330

97. anteisoheptadecanoyl-glycerol-3-phosphate O-acyltransferase, EC 2.3.1.15
   fa12coa,Anteiso-C17:0 CoA Anteisoheptadecanoyl-CoA + Glycerol 3-phosphate => 1-anteisoheptadecanoyl-sn-glycerol 3-phosphate (14-methyl-hexadecanoyl, anteiso-C17) + CoA  (cytosol)
   Genes: (WP_001272796.1 or EC50959_RS23410) or (EC50959_RS24500 and EC50959_RS18600)

98. anteisoheptadecanoyl-1-acylglycerol-3-phosphate O-acyltransferase, EC 2.3.1.51
   1-anteisoheptadecanoyl-sn-glycerol 3-phosphate (14-methyl-hexadecanoyl, anteiso-C17) + fa12coa,Anteiso-C17:0 CoA Anteisoheptadecanoyl-CoA => CoA + 1,2-dianteisoheptadecanoyl-sn-glycerol 3-phosphate (14-methyl-hexadecanoyl, anteiso-C17)  (cytosol)
   Genes: WP_000965712.1 or EC50959_RS18415

99. anteisoheptadecanoyl-phosphatidate cytidylyltransferase, EC 2.7.7.41
   CTP + H+ + 1,2-dianteisoheptadecanoyl-sn-glycerol 3-phosphate (14-methyl-hexadecanoyl, anteiso-C17) => CDP-1,2-dianteisoheptadecanoylglycerol (14-methyl-hexadecanoyl, anteiso-C17) + Diphosphate  (cytosol)
   Genes: EC50959_RS02530 or WP_000922446.1 or EC50959_RS15105

100. anteisoheptadecanoyl-CDPdiacylglycerolsn-glycerol-3-phosphate 3-phosphatidyltransferase, EC 2.7.8.5
   CDP-1,2-dianteisoheptadecanoylglycerol (14-methyl-hexadecanoyl, anteiso-C17) + Glycerol 3-phosphate => CMP + H+ + Phosphatidylglycerophosphate (14-methyl-hexadecanoyl, anteiso-C17)  (cytosol)
   Genes: EC50959_RS02525 or EC50959_RS05155 or WP_001160187.1

101. anteisoheptadecanoyl-Phosphatidylglycerophosphate phosphohydrolase, EC 3.1.3.27
   H2O + Phosphatidylglycerophosphate (14-methyl-hexadecanoyl, anteiso-C17) => Phosphatidylglycerol (14-methyl-hexadecanoyl, anteiso-C17) + phosphate  (cytosol)
   Genes: (EC50959_RS14005 or WP_000154044.1) or (EC50959_RS01640 or WP_001256535.1)

102. anteisoheptadecanoyl-CDPdiacylglycerol-serine O-phosphatidyltransferase, EC 2.7.8.8
   CDP-1,2-dianteisoheptadecanoylglycerol (14-methyl-hexadecanoyl, anteiso-C17) + L-serine => CMP + H+ + Phosphatidylserine (14-methyl-hexadecanoyl, anteiso-C17)  (cytosol)
   Genes: EC50959_RS08760

103. anteisoheptadecanoyl-phosphatidylserine decarboxylase, EC 4.1.1.65
   H+ + Phosphatidylserine (14-methyl-hexadecanoyl, anteiso-C17) => CO2 + Phosphatidylethanolamine (14-methyl-hexadecanoyl, anteiso-C17)  (cytosol)
   Genes: EC50959_RS09330

104. isotetradecanoyl-glycerol-3-phosphate O-acyltransferase, EC 2.3.1.15
   Glycerol 3-phosphate + H+ + fa1coa,Iso-C14:0 CoA Isotetradecanoyl-CoA => 1-isotetradecanoyl-sn-glycerol 3-phosphate (12-methyl-tridecanoyl, iso-C14) + CoA  (cytosol)
   Genes: (WP_001272796.1 or EC50959_RS23410) or (EC50959_RS18600 and EC50959_RS24500)